Cardiolipin Biosynthesis CL(a-13:0/i-16:0/i-24:0/i-12:0)[rac] (PW540628)

Organism: Mus musculus
Category: Metabolic
Propagated by homology from PW456199

Description
Cardiolipin (CL) is an important component of the inner mitochondrial membrane where it constitutes about 20% of the total lipid composition. It is essential for the optimal function of numerous enzymes that are involved in mitochondrial energy metabolism (Wikipedia). Cardiolipin biosynthesis occurs mainly in the mitochondria, but there also exists an alternative synthesis route for CDP-diacylglycerol that takes place in the endoplasmic reticulum. This second route may supplement this pathway. All membrane-localized enzymes are coloured dark green in the image. First, dihydroxyacetone phosphate (or glycerone phosphate) from glycolysis is used by the cytosolic enzyme glycerol-3-phosphate dehydrogenase [NAD(+)] to synthesize sn-glycerol 3-phosphate. Second, the mitochondrial outer membrane enzyme glycerol-3-phosphate acyltransferase esterifies an acyl-group to the sn-1 position of sn-glycerol 3-phosphate to form 1-acyl-sn-glycerol 3-phosphate (lysophosphatidic acid or LPA). Third, the enzyme 1-acyl-sn-glycerol-3-phosphate acyltransferase converts LPA into phosphatidic acid (PA or 1,2-diacyl-sn-glycerol 3-phosphate) by esterifying an acyl-group to the sn-2 position of the glycerol backbone. PA is then transferred to the inner mitochondrial membrane to continue cardiolipin synthesis. Fourth, magnesium-dependent phosphatidate cytidylyltransferase catalyzes the conversion of PA into CDP-diacylglycerol. Fifth, CDP-diacylglycerol--glycerol-3-phosphate 3-phosphatidyltransferase synthesizes phosphatidylglycerophosphate (PGP). Sixth, phosphatidylglycerophosphatase and protein-tyrosine phosphatase dephosphorylates PGP to form phosphatidylglycerol (PG). Last, cardiolipin synthase catalyzes the synthesis of cardiolipin by transferring a phosphatidyl group from a second CDP-diacylglycerol to PG. It requires a divalent metal cation cofactor.

Proteins
Glycerol-3-phosphate dehydrogenase [NAD(+)], cytoplasmic (Gpd1, P13707); Glycerol-3-phosphate dehydrogenase [NAD(+)], cytoplasmic (Gpd1, Q5DTS5); 1-Acyl-sn-glycerol-3-phosphate acyltransferase epsilon (Agpat5, Q9D1E8); 1-acyl-sn-glycerol-3-phosphate acyltransferase epsilon (Agpat5, Q8CGN6); Phosphatidate cytidylyltransferase 2 (Cds2, Q99L43); Phosphatidate cytidylyltransferase 2 (Cds2, Q6NSU1); CDP-diacylglycerol--glycerol-3-phosphate 3-phosphatidyltransferase, mitochondrial (Pgs1, Q8BHF7); CDP-diacylglycerol--glycerol-3-phosphate 3-phosphatidyltransferase, mitochondrial (Pgs1, Q8R4R7); Phosphatidylglycerophosphatase and protein-tyrosine phosphatase 1 (Ptpmt1, Q66GT5); Phosphatidylglycerophosphatase and protein-tyrosine phosphatase 1 (Ptpmt1, Q9D622); Glycerol-3-phosphate acyltransferase; Cardiolipin synthase

Genes in the diagram
Gpam, Crls1

Metabolites
Anteisotridecanoyl-CoA; CDP-DG(a-13:0/i-16:0); CDP-DG(i-24:0/i-12:0); Coenzyme A; Cytidine monophosphate; Cytidine triphosphate; Dihydroxyacetone phosphate; Glycerol 3-phosphate; Hydrogen Ion; Isohexadecanoyl-CoA; LysoPA(a-13:0/0:0); NAD; NADH; PA(a-13:0/i-16:0); PG(16:0/16:0); PGP(a-13:0/i-16:0); Phosphate; Pyrophosphate; Water

Reactions among these elements
1. Dihydroxyacetone phosphate + NADH => Glycerol 3-phosphate + NAD; catalysed by Glycerol-3-phosphate dehydrogenase [NAD(+)], cytoplasmic (Gpd1)
2. Anteisotridecanoyl-CoA + Glycerol 3-phosphate => Coenzyme A + LysoPA(a-13:0/0:0); catalysed by Glycerol-3-phosphate acyltransferase
3. LysoPA(a-13:0/0:0) + Isohexadecanoyl-CoA => PA(a-13:0/i-16:0) + Coenzyme A; catalysed by 1-Acyl-sn-glycerol-3-phosphate acyltransferase epsilon
4. Cytidine triphosphate + PA(a-13:0/i-16:0) => Pyrophosphate + CDP-DG(a-13:0/i-16:0); catalysed by Phosphatidate cytidylyltransferase 2
5. CDP-DG(a-13:0/i-16:0) + Glycerol 3-phosphate => PGP(a-13:0/i-16:0) + Cytidine monophosphate; catalysed by CDP-diacylglycerol--glycerol-3-phosphate 3-phosphatidyltransferase, mitochondrial